AGORA 1.03 Prevotella shahii JCM 12083: Valine, leucine, and isoleucine metabolism
Organism: Prevotella shahii JCM 12083
7 reactions and 3 genes.

1. Isoleucine Transaminase (ILETA), EC 2.6.1.42
   2-Oxoglutarate + L-isoleucine ⇌ 3-methyl-2-oxopentanoate + L-glutamate(1-)  (cytosol)
   Genes: g.242275.CDS.1268

2. 2-oxoisovalerate dehydrogenase (acylating; 3-methyl-2-oxopentanoate) (OIVD3), EC 1.2.1, 1.2.1.25
   3-methyl-2-oxopentanoate + CoA + NAD+ → 2-methylbutanoyl-CoA(4-) + CO2 + NADH  (cytosol)
   Genes: unknown gene

3. Leucine Transaminase (LEUTA), EC 2.6.1.42, 2.6.1.6, 2.6.1.67
   2-Oxoglutarate + L-leucine ⇌ 4-methyl-2-oxopentanoate + L-glutamate(1-)  (cytosol)
   Genes: g.242275.CDS.1268

4. 2-oxoisovalerate dehydrogenase (acylating; 4-methyl-2-oxopentaoate) (OIVD1r), EC 1.2.1, 1.2.1.25
   4-methyl-2-oxopentanoate + CoA + NAD+ ⇌ CO2 + Isovaleryl-CoA + NADH  (cytosol)
   Genes: unknown gene

5. Valine Transaminase (VALTA), EC 2.6.1.42, 2.6.1.6
   2-Oxoglutarate + L-valine ⇌ 3-methyl-2-oxobutanoate + L-glutamate(1-)  (cytosol)
   Genes: g.242275.CDS.1268

6. 2-oxoisovalerate dehydrogenase (acylating; 3-methyl-2-oxobutanoate) (OIVD2), EC 1.2.1.25
   3-methyl-2-oxobutanoate + CoA + NAD+ → CO2 + isobutyryl-CoA(4-) + NADH  (cytosol)

7. Methylmalonyl Coenzyme A Decarboxylase (MMCD), EC 4.1.1.41, 4.1.1.9
   H+ + (S)-methylmalonyl-CoA(5-) → CO2 + Propanoyl-CoA  (cytosol)
   Genes: g.242275.CDS.1665 or g.242275.CDS.1745

Genes: g.242275.CDS.1268, g.242275.CDS.1665, g.242275.CDS.1745